Riboflavin metabolism in an organism or community that the file does not name
Subsystem of iMF721 4 April 2014 (combogenomics/PhTAC125_metabolic_reconstruction), a genome-scale metabolic model of an organism or community that the file does not name. It holds 9 reactions and 9 genes.
The model file names no subsystems; reactions are grouped by the subsystem or pathway that their identifiers have in BiGG, VMH, KEGG or MetaCyc, so a group may be only a fragment of its pathway.

1. GTP 7,8-8,9-dihydrolase (pyrophosphate-forming), EC 3.5.4.25
   3 H2O + GTP => PPi + Formate + H+ + 2,5-Diamino-6-(5'-phosphoribosylamino)-4-pyrimidineone  (cytosol)
   Genes: PSHAa0529 and PSHAa2372

2. 2,5-Diamino-6-hydroxy-4-(5-phosphoribosylamino)-pyrimidine, EC 3.5.4.26
   H2O + H+ + 2,5-Diamino-6-(5'-phosphoribosylamino)-4-pyrimidineone => NH3 + 5-Amino-6--5-phosphoribosylaminouracil  (cytosol)
   Genes: PSHAa2374

3. 5-amino-6-(5-phosphoribitylamino)uracil:NADP+ 1'-oxidoreductase, EC 1.1.1.193
   NADP + 5-Amino-6--5-phosphoribitylaminouracil <=> NADPH + H+ + 5-Amino-6--5-phosphoribosylaminouracil  (cytosol)
   Genes: PSHAa2374

4. 3,4-Dihydroxy-2-butanone 4-phosphate synthase, EC 4.1.99.12
   D-Ribulose5-phosphate => Formate + H+ + 3-4-dihydroxy-2-butanone4-phosphate  (cytosol)
   Genes: (PSHAa1233 and PSHAa0529 and PSHAa2372) or (PSHAa1233 and PSHAa0529 and PSHAa2372)

5. 6,7-Dimethyl-8-(1-D-ribityl)lumazine:6,7-dimethyl-8-(1-D-ribityl), EC 2.5.1.78
   4--1-D-Ribitylamino-5-aminouracil + 3-4-dihydroxy-2-butanone4-phosphate <=> 2 H2O + Phosphate + H+ + 6-7-Dimethyl-8--1-D-ribityllumazine  (cytosol)
   Genes: PSHAa2371

6. 6,7-Dimethyl-8-(1-D-ribityl)lumazine:6,7-dimethyl-8-(1-D-ribityl), EC 2.5.1.9
   2 6-7-Dimethyl-8--1-D-ribityllumazine => Riboflavin + 4--1-D-Ribitylamino-5-aminouracil  (cytosol)
   Genes: (PSHAa1734) or (PSHAa2373)

7. ATP:riboflavin 5'-phosphotransferase, EC 2.7.1.26
   ATP + Riboflavin <=> ADP + FMN  (cytosol)
   Genes: PSHAa0917

8. ATP:FMN adenylyltransferase, EC 2.7.7.2
   ATP + FMN => PPi + FAD  (cytosol)
   Genes: PSHAa0917

9. pyrimidine phosphatase, EC 3.1.3.-
   H2O + 5-Amino-6--5-phosphoribitylaminouracil => Phosphate + H+ + 4--1-D-Ribitylamino-5-aminouracil  (cytosol)
   Genes: AUTOCOMPLETION

Genes: PSHAa1734, PSHAa2373, PSHAa0529, PSHAa2372, PSHAa2371, PSHAa1233, PSHAa2374, PSHAa0917, AUTOCOMPLETION